Lactobacillus crispatus 214-1 (Tjmoutinho/Lactobacillus): Naphthalene degradation
Organism: Lactobacillus crispatus
7 reactions and 4 genes.
The model file names no subsystems; reactions are grouped by the subsystem or pathway that their identifiers have in BiGG, VMH, KEGG or MetaCyc, so a group may be only a fragment of its pathway.

1. rxn04723 (rxn04723_c), EC 1.2.1.-
   H2O + NAD + 3-Methylsalicylaldehyde ⇌ NADH + 2 H+ + 3-Methylsalicylate  (cytosol)
   Genes: 679188_._3_._peg_._1694

2. (2-naphthyl)methanol:NAD+ oxidoreductase (rxn04736_c), EC 1.1.1.1
   NAD + (2-Naphthyl)methanol ⇌ NADH + H+ + 2-Naphthaldehyde  (cytosol)
   Genes: 679188_._3_._peg_._1031 or 679188_._3_._peg_._32 or 679188_._3_._peg_._600

3. rxn04737 (rxn04737_c), EC 1.2.1.-
   H2O + NAD + 2-Naphthaldehyde ⇌ NADH + 2 H+ + 2-Naphthoic acid  (cytosol)
   Genes: 679188_._3_._peg_._1694

4. salicylaldehyde:NAD+ oxidoreductase (rxn02107_c), EC 1.2.1.-, 1.2.1.65
   H2O + NAD + Salicylaldehyde ⇌ NADH + 2 H+ + SALC  (cytosol)
   Genes: 679188_._3_._peg_._1694

5. 1-hydroxymethylnaphthalene:NAD+ oxidoreductase (rxn04726_c), EC 1.1.1.1
   NAD + 1-Naphthalenemethanol ⇌ NADH + H+ + 1-Naphthaldehyde  (cytosol)
   Genes: 679188_._3_._peg_._1031 or 679188_._3_._peg_._32 or 679188_._3_._peg_._600

6. rxn04727 (rxn04727_c), EC 1.2.1.-
   H2O + NAD + 1-Naphthaldehyde ⇌ NADH + 2 H+ + 1-Naphthoic acid  (cytosol)
   Genes: 679188_._3_._peg_._1694

7. rxn04744 (rxn04744_c), EC 1.2.1.-
   H2O + NAD + 4-Hydroxymethylsalicylaldehyde ⇌ NADH + 2 H+ + 4-Hydroxymethylsalicylate  (cytosol)
   Genes: 679188_._3_._peg_._1694

Genes: 679188_._3_._peg_._1694, 679188_._3_._peg_._1031, 679188_._3_._peg_._32, 679188_._3_._peg_._600